745368.0 (lanl/friendlyNets): Fatty acid biosynthesis
Organism: Gemmiger formicilis
24 reactions and 14 genes.
The model file names no subsystems; reactions are grouped by the subsystem or pathway that their identifiers have in BiGG, VMH, KEGG or MetaCyc, so a group may be only a fragment of its pathway.

reaction | equation | compartment | EC | gene rule | PMID
(3R)-3-Hydroxybutanoyl-[acyl-carrier-protein] hydro-lyase | (R)-3-Hydroxyoctanoyl-[acyl-carrier protein] <-> (2E)-Octenoyl-[acp] + H2O | cytosol | 2.3.1.85, 2.3.1.86, 4.2.1.58 | WP_270459483.1 | -
(3R)-3-Hydroxybutanoyl-[acyl-carrier-protein] hydro-lyase | (R)-3-Hydroxybutanoyl-[acyl-carrier protein] <-> But-2-enoyl-[acyl-carrier protein] + H2O | cytosol | 4.2.1.58 | WP_270459483.1 | -
(3R)-3-Hydroxypalmitoyl-[acyl-carrier-protein] hydro-lyase | HMA <-> (2E)-Tetradecenoyl-[acp] + H2O | cytosol | 2.3.1.85, 2.3.1.86, 4.2.1.59 | WP_270459483.1 | -
(3R)-3-Hydroxypalmitoyl-[acyl-carrier-protein]:NADP+ oxidoreductase | R-3-hydroxypalmitoyl-acyl-carrierprotein- + NADP <-> 3-oxohexadecanoyl-acp + NADPH | cytosol | 1.1.1.100, 2.3.1.85, 2.3.1.86 | WP_253011149.1 or WP_270459480.1 | -
(3R)-3-Hydroxydodecanoyl-[acyl-carrier-protein]:NADP+ oxidoreductase | D-3-Hydroxydodecanoyl-[acp] + NADP <-> NADPH + 3-oxododecanoyl-acp | cytosol | 1.1.1.100, 2.3.1.85, 2.3.1.86 | WP_253011149.1 or WP_270459480.1 | -
(3R)-3-Hydroxydecanoyl-[acyl-carrier-protein]:NADP+ oxidoreductase | (R)-3-Hydroxydecanoyl-[acyl-carrier protein] + NADP <-> 3-oxodecanoyl-acp + NADPH + H+ | cytosol | 1.1.1.100, 2.3.1.85, 2.3.1.86 | WP_253011149.1 or WP_270459480.1 | -
(3R)-3-Hydroxyhexanoyl-[acyl-carrier-protein]:NADP+ oxidoreductase | D-3-Hydroxyhexanoyl-[acp] + NADP <-> NADPH + 3-Oxohexanoyl-[acp] | cytosol | 1.1.1.100, 2.3.1.85, 2.3.1.86 | WP_253011149.1 or WP_270459480.1 | -
(3R)-3-Hydroxybutanoyl-[acyl-carrier-protein] hydro-lyase | D-3-Hydroxyhexanoyl-[acp] <-> (2E)-Hexenoyl-[acp] + H2O | cytosol | 2.3.1.85, 2.3.1.86, 4.2.1.58 | WP_270459483.1 | -
(3R)-3-Hydroxybutanoyl-[acyl-carrier protein]:NADP+ oxidoreductase | NADP + (R)-3-Hydroxybutanoyl-[acyl-carrier protein] <-> NADPH + Acetoacetyl-ACP | cytosol | 1.1.1.100, 2.3.1.85, 2.3.1.86 | WP_253011149.1 or WP_270459480.1 | -
Palmitate:CoA ligase (AMP-forming) | ATP + CoA + Palmitate -> Palmitoyl-CoA + PPi + AMP + H+ | cytosol | 6.2.1.3 | WP_270459243.1 | -
(3R)-3-Hydroxytetradecanoyl-[acyl-carrier-protein]:NADP+ oxidoreductase | NADP + HMA <-> NADPH + 3-oxotetradecanoyl-acp | cytosol | 1.1.1.100, 2.3.1.85, 2.3.1.86 | WP_253011149.1 or WP_270459480.1 | -
(3R)-3-Hydroxybutanoyl-[acyl-carrier-protein] hydro-lyase | D-3-Hydroxydodecanoyl-[acp] <-> (2E)-Dodecenoyl-[acp] + H2O | cytosol | 2.3.1.85, 2.3.1.86, 4.2.1.58 | WP_270459483.1 | -
Acetyl-CoA:carbon-dioxide ligase (ADP-forming) | ATP + Acetyl-CoA + H2CO3 -> ADP + Phosphate + H+ + Malonyl-CoA | cytosol | 6.4.1.2 | WP_227594551.1 or WP_270459261.1 or WP_270459475.1 or WP_270459261.1 or ACDE48_RS01305 | -
Malonyl-CoA:[acyl-carrier-protein] S-malonyltransferase | H+ + Malonyl-CoA + ACP <-> CoA + Malonyl-acyl-carrierprotein- | cytosol | 2.3.1.39, 2.3.1.85, 2.3.1.86 | WP_270443147.1 or ACDE48_RS10735 or WP_270444290.1 or acpP | -
butyryl-[acyl-carrier protein]:malonyl-[acyl-carrier-protein] C-acyltransferase (decarboxylating) | Butyryl-ACP + Malonyl-acyl-carrierprotein- -> 3-Oxohexanoyl-[acp] + CO2 + ACP | cytosol | 2.3.1.179, 2.3.1.180, 2.3.1.41 | WP_270459482.1 | -
acetyl-CoA:[acyl-carrier-protein] S-acetyltransferase | Acetyl-CoA + ACP <-> CoA + Acetyl-ACP | cytosol | 2.3.1.179, 2.3.1.180, 2.3.1.38 | ACDE48_RS10735 or WP_270444290.1 or acpP | -
Acyl-[acyl-carrier-protein]:malonyl-[acyl-carrier-protein] C-acyltransferase (decarboxylating) | Acetyl-ACP + Malonyl-acyl-carrierprotein- -> CO2 + Acetoacetyl-ACP + ACP | cytosol | 2.3.1.179, 2.3.1.180, 2.3.1.41 | WP_270459482.1 | -
hexanoyl-[acyl-carrier protein]:malonyl-[acyl-carrier-protein] C-acyltransferase (decarboxylating) | Hexanoyl-ACP + H+ + Malonyl-acyl-carrierprotein- -> 3-oxooctanoyl-acp + CO2 + ACP | cytosol | 2.3.1.179, 2.3.1.180, 2.3.1.41 | WP_270459482.1 | -
(3R)-3-Hydroxyoctanoyl-[acyl-carrier-protein]:NADP+ oxidoreductase | NADP + (R)-3-Hydroxyoctanoyl-[acyl-carrier protein] <-> NADPH + H+ + 3-oxooctanoyl-acp | cytosol | 1.1.1.100, 2.3.1.85, 2.3.1.86 | WP_253011149.1 or WP_270459480.1 | -
FabH | Acetyl-CoA + Malonyl-acyl-carrierprotein- -> Acetoacetyl-ACP + CoA + CO2 | cytosol | 2.3.1.180 | WP_270459477.1 | -
Decanoyl-[acyl-carrier protein]:malonyl-[acyl-carrier-protein] C-acyltransferase (decarboxylating) | Decanoyl-ACP + Malonyl-acyl-carrierprotein- -> 3-oxododecanoyl-acp + CO2 + ACP | cytosol | 2.3.1.179, 2.3.1.180, 2.3.1.41 | WP_270459482.1 | -
dodecanoyl-[acyl-carrier-protein]:malonyl-[acyl-carrier-protein] C-acyltransferase (decarboxylating) | Dodecanoyl-ACP + Malonyl-acyl-carrierprotein- -> 3-oxotetradecanoyl-acp + CO2 + ACP | cytosol | 2.3.1.179, 2.3.1.180, 2.3.1.41 | WP_270459482.1 | -
Tetradecanoyl-[acyl-carrier protein]:malonyl-[acyl-carrier-protein] C-acyltransferase (decarboxylating) | Myristoyl-ACP + Malonyl-acyl-carrierprotein- -> CO2 + 3-oxohexadecanoyl-acp + ACP | cytosol | 2.3.1.179, 2.3.1.180, 2.3.1.41 | WP_270459482.1 | -
Octanoyl-[acyl-carrier protein]:malonyl-[acyl-carrier-protein] C-acyltransferase (decarboxylating) | Octanoyl-ACP + Malonyl-acyl-carrierprotein- -> CO2 + 3-oxodecanoyl-acp + ACP | cytosol | 2.3.1.179, 2.3.1.180, 2.3.1.41 | WP_270459482.1 | -